28091.9 (emmamglass/ProbioticsAndWomensHealth): Vitamin B6 metabolism
Organism: Neisseria weaveri
9 reactions and 8 genes.
The model file names no subsystems; reactions are grouped by the subsystem or pathway that their identifiers have in BiGG, VMH, KEGG or MetaCyc, so a group may be only a fragment of its pathway.
Gene identifiers with a prefix, such as nwe:SAMEA3174300_0477, appear to be sequence matches in KEGG and can belong to other species.

- 4-(Phosphonooxy)-threonine + H2O -> 4-Hydroxy-L-threonine + Phosphate in the cytosol. O-Phospho-4-hydroxy-L-threonine phospho-lyase (adding water) (EC 4.2.3.1), encoded by nwe:SAMEA3174300_0477 or camp:CFT03427_1061.
- 4-(Phosphonooxy)-threonine + 2-Oxoglutarate <-> 2-Oxo-3-hydroxy-4-phosphobutanoate + L-Glutamate in the cytosol. O-Phospho-4-hydroxy-L-threonine:2-oxoglutarate aminotransferase (EC 2.6.1.52), encoded by nwe:SAMEA3174300_1399.
- Pyridoxamine phosphate + H2O + O2 -> NH3 + Pyridoxal phosphate + H2O2 in the cytosol. 1.4.3.5 (Plastidal), encoded by nwe:SAMEA3174300_0411 or mtim:DIR46_16270.
- Pyridoxol + O2 -> Pyridoxal + H2O2 in the cytosol. Pyridoxine:oxygen oxidoreductase (deaminating) (EC 1.1.3.12, 1.4.3.5), encoded by nwe:SAMEA3174300_0411 or mtim:DIR46_16270.
- PM + H2O + O2 -> NH3 + H2O2 + Pyridoxal in the cytosol. Pyridoxamine:oxygen oxidoreductase (deaminating) (EC 1.4.3.5), encoded by nwe:SAMEA3174300_0411 or mtim:DIR46_16270.
- NAD + 4-(Phosphonooxy)-threonine <-> 2-Amino-3-oxo-4-phosphonooxybutyrate + NADH + H+ in the cytosol. NAD-dependent threonine 4-phosphate dehydrogenase (EC 1.1.1.262), encoded by nwe:SAMEA3174300_1963.
- H+ + 2-Amino-3-oxo-4-phosphonooxybutyrate -> CO2 + 3-Amino-2-oxopropyl phosphate in the cytosol. rxn05116, encoded by nwe:SAMEA3174300_1963.
- 3-Amino-2-oxopropyl phosphate + 1-deoxy-D-xylulose5-phosphate -> Pyridoxine phosphate + 2 H2O + Phosphate + H+ in the cytosol. pyridoxine 5'-phosphate synthase (EC 2.6.99.2), encoded by ctt:CtCNB1_0984 or nwe:SAMEA3174300_0164.
- O2 + Pyridoxine phosphate -> Pyridoxal phosphate + H2O2 in the cytosol. 1.4.3.5 (Plastidal), encoded by nwe:SAMEA3174300_0411 or mtim:DIR46_16270.

Genes: ctt:CtCNB1_0984, nwe:SAMEA3174300_0164, nwe:SAMEA3174300_0477, camp:CFT03427_1061, nwe:SAMEA3174300_1399, nwe:SAMEA3174300_0411, mtim:DIR46_16270, nwe:SAMEA3174300_1963